One subsystem of GCA_025148125.1 (dienerlab/2026_strain_course), a genome-scale metabolic model of an organism or community that the file does not name: 4 reactions and 1 gene.

- D-glucose-6-phosphate <-> D-fructose-6-phosphate in the cytosol. D-glucose-6-phosphate aldose-ketose-isomerase (EC 5.3.1.9), encoded by CP102267_1_3756. KEGG R00771; MetaNetX MNXR106678.
- beta-D-Glucose 6-phosphate <-> D-fructose-6-phosphate in the cytosol. beta-D-Glucose 6-phosphate ketol-isomerase (EC 5.3.1.9), encoded by CP102267_1_3756.
- D-glucose-6-phosphate <-> beta-D-Glucose 6-phosphate in the cytosol. alpha-D-Glucose 6-phosphate ketol-isomerase (EC 5.3.1.9), encoded by CP102267_1_3756.
- 6-O-phosphonato-alpha-D-glucopyranose <-> 6-O-phosphonato-beta-D-fructofuranose in the cytosol. alpha-D-Glucose 6-phosphate ketol-isomerase (EC 5.3.1.9), encoded by CP102267_1_3756.

Subsystem: formaldehyde oxidation I